Lactobacillus rhamnosus strain Lrh17 (Tjmoutinho/Lactobacillus): Amino sugar and nucleotide sugar metabolism
Organism: Lacticaseibacillus rhamnosus
15 reactions and 18 genes.
The model file names no subsystems; reactions are grouped by the subsystem or pathway that their identifiers have in BiGG, VMH, KEGG or MetaCyc, so a group may be only a fragment of its pathway.

1. ATP:L-arabinose 1-phosphotransferase (rxn01287_c), EC 2.7.1.46
   ATP + L-Arabinose ⇌ ADP + H+ + beta-L-Arabinose 1-phosphate  (cytosol)
   Genes: 47715_._165_._peg_._2499 or 47715_._165_._peg_._2504

2. CDP-3,6-dideoxy-D-glucose 2-epimerase (rxn02975_c), EC 5.1.3.10
   CDPparatose ⇌ CDPtyvelose  (cytosol)
   Genes: 47715_._165_._peg_._1859 or 47715_._165_._peg_._1860

3. N-Acetyl-D-glucosamine 1-phosphate 1,6-phosphomutase (rxn01505_c), EC 5.4.2.3
   N-Acetyl-D-glucosamine 6-phosphate ⇌ N-Acetyl-D-glucosamine1-phosphate  (cytosol)
   Genes: 47715_._165_._peg_._2051

4. UTP:N-acetyl-alpha-D-glucosamine-1-phosphate uridylyltransferase (rxn00293_c), EC 2.7.7.23
   UTP + N-Acetyl-D-glucosamine1-phosphate ⇌ PPi + UDP-N-acetylglucosamine  (cytosol)
   Genes: (47715_._165_._peg_._365 and 47715_._165_._peg_._365) or 47715_._165_._peg_._2247

5. UDP-N-acetyl-D-glucosamine 2-epimerase (rxn00292_c), EC 3.2.1.183, 5.1.3.14
   H2O + UDP-N-acetylglucosamine → UDP + N-Acetyl-D-mannosamine  (cytosol)
   Genes: 47715_._165_._peg_._1859 or 47715_._165_._peg_._1860

6. UDP-N-acetyl-D-glucosamine 4-epimerase (rxn00295_c), EC 5.1.3.2, 5.1.3.7
   UDP-N-acetylglucosamine ⇌ UDP-N-acetyl-D-galactosamine  (cytosol)
   Genes: 47715_._165_._peg_._2269 or 47715_._165_._peg_._621

7. UDP-N-acetyl-D-glucosamine 2-epimerase (rxn00297_c), EC 5.1.3.14
   UDP-N-acetylglucosamine ⇌ UDP-N-acetyl-D-mannosamine  (cytosol)
   Genes: 47715_._165_._peg_._1859 or 47715_._165_._peg_._1860

8. Phosphoenolpyruvate:UDP-N-acetyl-D-glucosamine 1-carboxyvinyl-transferase (rxn00461_c), EC 2.5.1.7
   UDP-N-acetylglucosamine + Phosphoenolpyruvate ⇌ Phosphate + UDP-N-acetylglucosamine enolpyruvate  (cytosol)
   Genes: 47715_._165_._peg_._347

9. UDP-N-acetylmuramate:NADP+ oxidoreductase (rxn02285_c), EC 1.1.1.158, 1.3.1.98
   NADP + UDP-MurNAc ⇌ NADPH + H+ + UDP-N-acetylglucosamine enolpyruvate  (cytosol)
   Genes: 47715_._165_._peg_._1020

10. N-Acetyl-D-glucosamine-6-phosphate amidohydrolase (rxn01484_c), EC 3.5.1.25
   H2O + N-Acetyl-D-glucosamine 6-phosphate ⇌ Acetate + D-Glucosamine phosphate  (cytosol)
   Genes: 47715_._165_._peg_._2063 or 47715_._165_._peg_._2827

11. D-glucosamine-6-phosphate aminohydrolase (ketol isomerizing) (rxn00552_c), EC 3.5.99.6
   H2O + D-Glucosamine phosphate → NH3 + D-fructose-6-phosphate  (cytosol)
   Genes: 47715_._165_._peg_._2581

12. D-Glucosamine 1-phosphate 1,6-phosphomutase (rxn01485_c), EC 5.4.2.10
   D-Glucosamine1-phosphate ⇌ D-Glucosamine phosphate  (cytosol)
   Genes: 47715_._165_._peg_._1004 or 47715_._165_._peg_._846

13. UDP-glucose 4,6-hydro-lyase (UDP-4-dehydro-6-deoxy-D-glucose-forming) (rxn00215_c), EC 4.2.1.76
   UDP-glucose ⇌ H2O + UDP-4-oxo-6-deoxy-D-glucose  (cytosol)
   Genes: 47715_._165_._peg_._95

14. Acetyl-CoA:D-glucosamine-1-phosphate N-acetyltransferase (rxn03638_c), EC 2.3.1.157
   Acetyl-CoA + D-Glucosamine1-phosphate → CoA + H+ + N-Acetyl-D-glucosamine1-phosphate  (cytosol)
   Genes: 47715_._165_._peg_._365 and 47715_._165_._peg_._365

15. ATP:D-galacturonate 1-phosphotransferase (rxn01455_c), EC 2.7.1.44
   ATP + D-Galacturonate ⇌ ADP + H+ + D-Galacturonate 1-phosphate  (cytosol)
   Genes: 47715_._165_._peg_._2519

Genes: 47715_._165_._peg_._2499, 47715_._165_._peg_._2504, 47715_._165_._peg_._1859, 47715_._165_._peg_._1860, 47715_._165_._peg_._2269, 47715_._165_._peg_._621, 47715_._165_._peg_._2051, 47715_._165_._peg_._2063, 47715_._165_._peg_._2827, 47715_._165_._peg_._2581, 47715_._165_._peg_._95, 47715_._165_._peg_._1020, 47715_._165_._peg_._347, 47715_._165_._peg_._365, 47715_._165_._peg_._2519, 47715_._165_._peg_._1004, 47715_._165_._peg_._846, 47715_._165_._peg_._2247